coh2_transposed_filled_constrained (YahyaFarooqi/AntiGEM): Transport
Organism: Bacillus subtilis subsp. subtilis str. 168
12 reactions and 17 genes.
The model file names no subsystems; reactions are grouped by the subsystem or pathway that their identifiers have in BiGG, VMH, KEGG or MetaCyc, so a group may be only a fragment of its pathway.

1. 3  AMP transport inout via proton symport (3AMPt6)
   3 AMP [extracellular space] + H+ [extracellular space] → 3 AMP [cytosol] + H+ [cytosol]
   MetaNetX MNXR94856 Closed in the default model.

2. L phenylalanine reversible transport via proton symport (PHEt2r)
   H+ [extracellular space] + L-Phenylalanine [extracellular space] → H+ [cytosol] + L-Phenylalanine [cytosol]
   Rhea 28926, 28923; MetaNetX MNXR102635

3. L arginine phosphate transport inout via proton symport (ARGPt6)
   L Arginine phosphate [extracellular space] + H+ [extracellular space] → L Arginine phosphate [cytosol] + H+ [cytosol]
   MetaNetX MNXR95947 Closed in the default model.

4. Calcium transport inout via proton antiporter (CAt4)
   Calcium [extracellular space] + H+ [cytosol] → Calcium [cytosol] + H+ [extracellular space]
   Genes: chaA
   MetaNetX MNXR96437

5. Ferric iron uptake, plasma membrane (FE3t)
   Iron (Fe3+) [extracellular space] → Iron (Fe3+) [cytosol]
   Genes: efeU and efeM and efeB
   Rhea 34973, 34972; MetaNetX MNXR99522

6. L glutamate transport via proton symport  reversible (GLUt2r)
   L-Glutamate [extracellular space] + H+ [extracellular space] → L-Glutamate [cytosol] + H+ [cytosol]
   Genes: gltT or gltP
   MetaNetX MNXR100300

7. Potassium transport via uniport (facilitated diffusion) (Kt1)
   Potassium [extracellular space] → Potassium [cytosol]
   Genes: kbfO
   Rhea 29463, 29464; MetaNetX MNXR100950

8. Magnesium transport in/out via permease (no H+) (MGt5)
   Magnesium [extracellular space] → Magnesium [cytosol]
   Genes: mgtE or yfjQ or yqxL
   Rhea 29827, 29828; MetaNetX MNXR101507

9. O Phospho L serine transport in via proton symport (PSER_Lt6)
   H+ [extracellular space] + O-Phospho-L-serine [extracellular space] → H+ [cytosol] + O-Phospho-L-serine [cytosol]
   MetaNetX MNXR103245 Closed in the default model.

10. Sulfate transport in via proton symport (SO4t2)
   H+ [extracellular space] + Sulfate [extracellular space] → H+ [cytosol] + Sulfate [cytosol]
   Genes: ybaR or cysP or yvdB
   Rhea 28575, 28574; MetaNetX MNXR104466

11. L tryptophan reversible transport via proton symport (TRPt2r)
   H+ [extracellular space] + L-Tryptophan [extracellular space] → H+ [cytosol] + L-Tryptophan [cytosol]
   Genes: trpP
   Rhea 28882, 28881; MetaNetX MNXR104950

12. D-glucose transport via PEP:Pyr PTS (GLCpts)
   D-Glucose [extracellular space] + Phosphoenolpyruvate [cytosol] → D-Glucose 6-phosphate [cytosol] + Pyruvate [cytosol]
   Genes: ptsG and ptsH and ptsI
   MetaNetX MNXR100237

Genes: chaA, efeU, efeM, efeB, gltT, gltP, kbfO, mgtE, yfjQ, yqxL, ybaR, cysP, yvdB, trpP, ptsG, ptsH, ptsI